Phosphatidylinositol-glycan-specific phospholipase D (gene GPLD1, UniProt P80108, HMDBP01585, locus 6p22.1); also called GPI-PLD, GPI-specific phospholipase D, Glycoprotein phospholipase D, Glycosyl-phosphatidylinositol-specific phospholipase D, PI-G PLD (part 5 of 11)

Organism: Homo sapiens

Associated metabolites:
PA(20:4(5E,8Z,12Z,14Z)-OH(11R)/i-18:0); PA(20:4(5E,8Z,12Z,14Z)-OH(11R)/i-19:0); PA(20:4(5E,8Z,12Z,14Z)-OH(11R)/i-20:0); PA(20:4(5E,8Z,12Z,14Z)-OH(11R)/i-21:0); PA(20:4(5E,8Z,12Z,14Z)-OH(11R)/i-22:0); PA(20:4(5E,8Z,12Z,14Z)-OH(11R)/i-24:0); PA(20:4(5E,8Z,12Z,14Z)-OH(11R)/P-16:0); PA(20:4(5Z,7E,11Z,14Z)-OH(9)/10:0); PA(20:4(5Z,7E,11Z,14Z)-OH(9)/12:0); PA(20:4(5Z,7E,11Z,14Z)-OH(9)/13:0); PA(20:4(5Z,7E,11Z,14Z)-OH(9)/14:0); PA(20:4(5Z,7E,11Z,14Z)-OH(9)/14:1(9Z)); PA(20:4(5Z,7E,11Z,14Z)-OH(9)/15:0); PA(20:4(5Z,7E,11Z,14Z)-OH(9)/16:0); PA(20:4(5Z,7E,11Z,14Z)-OH(9)/16:1(9Z)); PA(20:4(5Z,7E,11Z,14Z)-OH(9)/17:0); PA(20:4(5Z,7E,11Z,14Z)-OH(9)/18:0); PA(20:4(5Z,7E,11Z,14Z)-OH(9)/18:1(11Z)); PA(20:4(5Z,7E,11Z,14Z)-OH(9)/18:1(9Z)); PA(20:4(5Z,7E,11Z,14Z)-OH(9)/18:2(9Z,11Z)); PA(20:4(5Z,7E,11Z,14Z)-OH(9)/18:2(9Z,12Z)); PA(20:4(5Z,7E,11Z,14Z)-OH(9)/18:3(6Z,9Z,12Z)); PA(20:4(5Z,7E,11Z,14Z)-OH(9)/18:3(9Z,12Z,15Z)); PA(20:4(5Z,7E,11Z,14Z)-OH(9)/18:4(6Z,9Z,12Z,15Z)); PA(20:4(5Z,7E,11Z,14Z)-OH(9)/19:0); PA(20:4(5Z,7E,11Z,14Z)-OH(9)/19:2(10Z,13Z)); PA(20:4(5Z,7E,11Z,14Z)-OH(9)/20:0); PA(20:4(5Z,7E,11Z,14Z)-OH(9)/20:1(11Z)); PA(20:4(5Z,7E,11Z,14Z)-OH(9)/20:2(11Z,14Z)); PA(20:4(5Z,7E,11Z,14Z)-OH(9)/20:3(5Z,8Z,11Z)); PA(20:4(5Z,7E,11Z,14Z)-OH(9)/20:3(8Z,11Z,14Z)); PA(20:4(5Z,7E,11Z,14Z)-OH(9)/20:4(5Z,8Z,11Z,14Z)); PA(20:4(5Z,7E,11Z,14Z)-OH(9)/20:4(8Z,11Z,14Z,17Z)); PA(20:4(5Z,7E,11Z,14Z)-OH(9)/20:5(5Z,8Z,11Z,14Z,17Z)); PA(20:4(5Z,7E,11Z,14Z)-OH(9)/21:0); PA(20:4(5Z,7E,11Z,14Z)-OH(9)/22:0); PA(20:4(5Z,7E,11Z,14Z)-OH(9)/22:1(13Z)); PA(20:4(5Z,7E,11Z,14Z)-OH(9)/22:2(13Z,16Z)); PA(20:4(5Z,7E,11Z,14Z)-OH(9)/22:4(7Z,10Z,13Z,16Z)); PA(20:4(5Z,7E,11Z,14Z)-OH(9)/22:5(4Z,7Z,10Z,13Z,16Z)); PA(20:4(5Z,7E,11Z,14Z)-OH(9)/22:5(7Z,10Z,13Z,16Z,19Z)); PA(20:4(5Z,7E,11Z,14Z)-OH(9)/22:6(4Z,7Z,10Z,13Z,16Z,19Z)); PA(20:4(5Z,7E,11Z,14Z)-OH(9)/24:0); PA(20:4(5Z,7E,11Z,14Z)-OH(9)/24:1(15Z)); PA(20:4(5Z,7E,11Z,14Z)-OH(9)/2:0); PA(20:4(5Z,7E,11Z,14Z)-OH(9)/8:0); PA(20:4(5Z,7E,11Z,14Z)-OH(9)/a-13:0); PA(20:4(5Z,7E,11Z,14Z)-OH(9)/a-15:0); PA(20:4(5Z,7E,11Z,14Z)-OH(9)/a-17:0); PA(20:4(5Z,7E,11Z,14Z)-OH(9)/a-21:0); PA(20:4(5Z,7E,11Z,14Z)-OH(9)/a-25:0); PA(20:4(5Z,7E,11Z,14Z)-OH(9)/i-12:0); PA(20:4(5Z,7E,11Z,14Z)-OH(9)/i-13:0); PA(20:4(5Z,7E,11Z,14Z)-OH(9)/i-14:0); PA(20:4(5Z,7E,11Z,14Z)-OH(9)/i-15:0); PA(20:4(5Z,7E,11Z,14Z)-OH(9)/i-16:0); PA(20:4(5Z,7E,11Z,14Z)-OH(9)/i-17:0); PA(20:4(5Z,7E,11Z,14Z)-OH(9)/i-18:0); PA(20:4(5Z,7E,11Z,14Z)-OH(9)/i-19:0); PA(20:4(5Z,7E,11Z,14Z)-OH(9)/i-20:0); PA(20:4(5Z,7E,11Z,14Z)-OH(9)/i-21:0); PA(20:4(5Z,7E,11Z,14Z)-OH(9)/i-22:0); PA(20:4(5Z,7E,11Z,14Z)-OH(9)/i-24:0); PA(20:4(5Z,7E,11Z,14Z)-OH(9)/P-16:0); PA(20:4(5Z,8Z,10E,14Z)-OH(12S)/10:0); PA(20:4(5Z,8Z,10E,14Z)-OH(12S)/12:0); PA(20:4(5Z,8Z,10E,14Z)-OH(12S)/13:0); PA(20:4(5Z,8Z,10E,14Z)-OH(12S)/14:0); PA(20:4(5Z,8Z,10E,14Z)-OH(12S)/14:1(9Z)); PA(20:4(5Z,8Z,10E,14Z)-OH(12S)/15:0); PA(20:4(5Z,8Z,10E,14Z)-OH(12S)/16:0); PA(20:4(5Z,8Z,10E,14Z)-OH(12S)/16:1(9Z)); PA(20:4(5Z,8Z,10E,14Z)-OH(12S)/17:0); PA(20:4(5Z,8Z,10E,14Z)-OH(12S)/18:0); PA(20:4(5Z,8Z,10E,14Z)-OH(12S)/18:1(11Z)); PA(20:4(5Z,8Z,10E,14Z)-OH(12S)/18:1(9Z)); PA(20:4(5Z,8Z,10E,14Z)-OH(12S)/18:2(9Z,11Z)); PA(20:4(5Z,8Z,10E,14Z)-OH(12S)/18:2(9Z,12Z)); PA(20:4(5Z,8Z,10E,14Z)-OH(12S)/18:3(6Z,9Z,12Z)); PA(20:4(5Z,8Z,10E,14Z)-OH(12S)/18:3(9Z,12Z,15Z)); PA(20:4(5Z,8Z,10E,14Z)-OH(12S)/18:4(6Z,9Z,12Z,15Z)); PA(20:4(5Z,8Z,10E,14Z)-OH(12S)/19:0); PA(20:4(5Z,8Z,10E,14Z)-OH(12S)/19:2(10Z,13Z)); PA(20:4(5Z,8Z,10E,14Z)-OH(12S)/20:0); PA(20:4(5Z,8Z,10E,14Z)-OH(12S)/20:1(11Z)); PA(20:4(5Z,8Z,10E,14Z)-OH(12S)/20:2(11Z,14Z)); PA(20:4(5Z,8Z,10E,14Z)-OH(12S)/20:3(5Z,8Z,11Z)); PA(20:4(5Z,8Z,10E,14Z)-OH(12S)/20:3(8Z,11Z,14Z)); PA(20:4(5Z,8Z,10E,14Z)-OH(12S)/20:4(5Z,8Z,11Z,14Z)); PA(20:4(5Z,8Z,10E,14Z)-OH(12S)/20:4(8Z,11Z,14Z,17Z)); PA(20:4(5Z,8Z,10E,14Z)-OH(12S)/20:5(5Z,8Z,11Z,14Z,17Z)); PA(20:4(5Z,8Z,10E,14Z)-OH(12S)/21:0); PA(20:4(5Z,8Z,10E,14Z)-OH(12S)/22:0); PA(20:4(5Z,8Z,10E,14Z)-OH(12S)/22:1(13Z)); PA(20:4(5Z,8Z,10E,14Z)-OH(12S)/22:2(13Z,16Z)); PA(20:4(5Z,8Z,10E,14Z)-OH(12S)/22:4(7Z,10Z,13Z,16Z)); PA(20:4(5Z,8Z,10E,14Z)-OH(12S)/22:5(4Z,7Z,10Z,13Z,16Z)); PA(20:4(5Z,8Z,10E,14Z)-OH(12S)/22:5(7Z,10Z,13Z,16Z,19Z)); PA(20:4(5Z,8Z,10E,14Z)-OH(12S)/22:6(4Z,7Z,10Z,13Z,16Z,19Z)); PA(20:4(5Z,8Z,10E,14Z)-OH(12S)/24:0); PA(20:4(5Z,8Z,10E,14Z)-OH(12S)/24:1(15Z)); PA(20:4(5Z,8Z,10E,14Z)-OH(12S)/2:0); PA(20:4(5Z,8Z,10E,14Z)-OH(12S)/8:0); PA(20:4(5Z,8Z,10E,14Z)-OH(12S)/a-13:0); PA(20:4(5Z,8Z,10E,14Z)-OH(12S)/a-15:0); PA(20:4(5Z,8Z,10E,14Z)-OH(12S)/a-17:0); PA(20:4(5Z,8Z,10E,14Z)-OH(12S)/a-21:0); PA(20:4(5Z,8Z,10E,14Z)-OH(12S)/a-25:0); PA(20:4(5Z,8Z,10E,14Z)-OH(12S)/i-12:0); PA(20:4(5Z,8Z,10E,14Z)-OH(12S)/i-13:0); PA(20:4(5Z,8Z,10E,14Z)-OH(12S)/i-14:0); PA(20:4(5Z,8Z,10E,14Z)-OH(12S)/i-15:0); PA(20:4(5Z,8Z,10E,14Z)-OH(12S)/i-16:0); PA(20:4(5Z,8Z,10E,14Z)-OH(12S)/i-17:0); PA(20:4(5Z,8Z,10E,14Z)-OH(12S)/i-18:0); PA(20:4(5Z,8Z,10E,14Z)-OH(12S)/i-19:0); PA(20:4(5Z,8Z,10E,14Z)-OH(12S)/i-20:0); PA(20:4(5Z,8Z,10E,14Z)-OH(12S)/i-21:0); PA(20:4(5Z,8Z,10E,14Z)-OH(12S)/i-22:0); PA(20:4(5Z,8Z,10E,14Z)-OH(12S)/i-24:0); PA(20:4(5Z,8Z,10E,14Z)-OH(12S)/P-16:0); PA(20:4(5Z,8Z,11Z,13E)+=O(15)/10:0); PA(20:4(5Z,8Z,11Z,13E)+=O(15)/12:0); PA(20:4(5Z,8Z,11Z,13E)+=O(15)/13:0); PA(20:4(5Z,8Z,11Z,13E)+=O(15)/14:0); PA(20:4(5Z,8Z,11Z,13E)+=O(15)/14:1(9Z)); PA(20:4(5Z,8Z,11Z,13E)+=O(15)/15:0); PA(20:4(5Z,8Z,11Z,13E)+=O(15)/16:0); PA(20:4(5Z,8Z,11Z,13E)+=O(15)/16:1(9Z)); PA(20:4(5Z,8Z,11Z,13E)+=O(15)/17:0); PA(20:4(5Z,8Z,11Z,13E)+=O(15)/18:0); PA(20:4(5Z,8Z,11Z,13E)+=O(15)/18:1(11Z)); PA(20:4(5Z,8Z,11Z,13E)+=O(15)/18:1(9Z)); PA(20:4(5Z,8Z,11Z,13E)+=O(15)/18:2(9Z,11Z)); PA(20:4(5Z,8Z,11Z,13E)+=O(15)/18:2(9Z,12Z)); PA(20:4(5Z,8Z,11Z,13E)+=O(15)/18:3(6Z,9Z,12Z)); PA(20:4(5Z,8Z,11Z,13E)+=O(15)/18:3(9Z,12Z,15Z)); PA(20:4(5Z,8Z,11Z,13E)+=O(15)/18:4(6Z,9Z,12Z,15Z)); PA(20:4(5Z,8Z,11Z,13E)+=O(15)/19:0); PA(20:4(5Z,8Z,11Z,13E)+=O(15)/19:2(10Z,13Z)); PA(20:4(5Z,8Z,11Z,13E)+=O(15)/20:0); PA(20:4(5Z,8Z,11Z,13E)+=O(15)/20:1(11Z)); PA(20:4(5Z,8Z,11Z,13E)+=O(15)/20:2(11Z,14Z)); PA(20:4(5Z,8Z,11Z,13E)+=O(15)/20:3(5Z,8Z,11Z)); PA(20:4(5Z,8Z,11Z,13E)+=O(15)/20:3(8Z,11Z,14Z)); PA(20:4(5Z,8Z,11Z,13E)+=O(15)/20:4(5Z,8Z,11Z,14Z)); PA(20:4(5Z,8Z,11Z,13E)+=O(15)/20:4(8Z,11Z,14Z,17Z)); PA(20:4(5Z,8Z,11Z,13E)+=O(15)/20:5(5Z,8Z,11Z,14Z,17Z)); PA(20:4(5Z,8Z,11Z,13E)+=O(15)/21:0); PA(20:4(5Z,8Z,11Z,13E)+=O(15)/22:0); PA(20:4(5Z,8Z,11Z,13E)+=O(15)/22:1(13Z)); PA(20:4(5Z,8Z,11Z,13E)+=O(15)/22:2(13Z,16Z)); PA(20:4(5Z,8Z,11Z,13E)+=O(15)/22:4(7Z,10Z,13Z,16Z)); PA(20:4(5Z,8Z,11Z,13E)+=O(15)/22:5(4Z,7Z,10Z,13Z,16Z)); PA(20:4(5Z,8Z,11Z,13E)+=O(15)/22:5(7Z,10Z,13Z,16Z,19Z)); PA(20:4(5Z,8Z,11Z,13E)+=O(15)/22:6(4Z,7Z,10Z,13Z,16Z,19Z)); PA(20:4(5Z,8Z,11Z,13E)+=O(15)/24:0); PA(20:4(5Z,8Z,11Z,13E)+=O(15)/24:1(15Z)); PA(20:4(5Z,8Z,11Z,13E)+=O(15)/2:0); PA(20:4(5Z,8Z,11Z,13E)+=O(15)/8:0); PA(20:4(5Z,8Z,11Z,13E)+=O(15)/a-13:0); PA(20:4(5Z,8Z,11Z,13E)+=O(15)/a-15:0); PA(20:4(5Z,8Z,11Z,13E)+=O(15)/a-17:0); PA(20:4(5Z,8Z,11Z,13E)+=O(15)/a-21:0); PA(20:4(5Z,8Z,11Z,13E)+=O(15)/a-25:0); PA(20:4(5Z,8Z,11Z,13E)+=O(15)/i-12:0); PA(20:4(5Z,8Z,11Z,13E)+=O(15)/i-13:0); PA(20:4(5Z,8Z,11Z,13E)+=O(15)/i-14:0); PA(20:4(5Z,8Z,11Z,13E)+=O(15)/i-15:0); PA(20:4(5Z,8Z,11Z,13E)+=O(15)/i-16:0); PA(20:4(5Z,8Z,11Z,13E)+=O(15)/i-17:0); PA(20:4(5Z,8Z,11Z,13E)+=O(15)/i-18:0); PA(20:4(5Z,8Z,11Z,13E)+=O(15)/i-19:0); PA(20:4(5Z,8Z,11Z,13E)+=O(15)/i-20:0); PA(20:4(5Z,8Z,11Z,13E)+=O(15)/i-21:0); PA(20:4(5Z,8Z,11Z,13E)+=O(15)/i-22:0); PA(20:4(5Z,8Z,11Z,13E)+=O(15)/i-24:0); PA(20:4(5Z,8Z,11Z,13E)+=O(15)/P-16:0); PA(20:4(5Z,8Z,11Z,13E)-OH(15S)/10:0); PA(20:4(5Z,8Z,11Z,13E)-OH(15S)/12:0); PA(20:4(5Z,8Z,11Z,13E)-OH(15S)/13:0); PA(20:4(5Z,8Z,11Z,13E)-OH(15S)/14:0); PA(20:4(5Z,8Z,11Z,13E)-OH(15S)/14:1(9Z)); PA(20:4(5Z,8Z,11Z,13E)-OH(15S)/15:0); PA(20:4(5Z,8Z,11Z,13E)-OH(15S)/16:0); PA(20:4(5Z,8Z,11Z,13E)-OH(15S)/16:1(9Z)); PA(20:4(5Z,8Z,11Z,13E)-OH(15S)/17:0); PA(20:4(5Z,8Z,11Z,13E)-OH(15S)/18:0); PA(20:4(5Z,8Z,11Z,13E)-OH(15S)/18:1(11Z)); PA(20:4(5Z,8Z,11Z,13E)-OH(15S)/18:1(9Z)); PA(20:4(5Z,8Z,11Z,13E)-OH(15S)/18:2(9Z,11Z)); PA(20:4(5Z,8Z,11Z,13E)-OH(15S)/18:2(9Z,12Z)); PA(20:4(5Z,8Z,11Z,13E)-OH(15S)/18:3(6Z,9Z,12Z)); PA(20:4(5Z,8Z,11Z,13E)-OH(15S)/18:3(9Z,12Z,15Z)); PA(20:4(5Z,8Z,11Z,13E)-OH(15S)/18:4(6Z,9Z,12Z,15Z)); PA(20:4(5Z,8Z,11Z,13E)-OH(15S)/19:0); PA(20:4(5Z,8Z,11Z,13E)-OH(15S)/19:2(10Z,13Z)); PA(20:4(5Z,8Z,11Z,13E)-OH(15S)/20:0); PA(20:4(5Z,8Z,11Z,13E)-OH(15S)/20:1(11Z)); PA(20:4(5Z,8Z,11Z,13E)-OH(15S)/20:2(11Z,14Z)); PA(20:4(5Z,8Z,11Z,13E)-OH(15S)/20:3(5Z,8Z,11Z)); PA(20:4(5Z,8Z,11Z,13E)-OH(15S)/20:3(8Z,11Z,14Z)); PA(20:4(5Z,8Z,11Z,13E)-OH(15S)/20:4(5Z,8Z,11Z,14Z)); PA(20:4(5Z,8Z,11Z,13E)-OH(15S)/20:4(8Z,11Z,14Z,17Z)); PA(20:4(5Z,8Z,11Z,13E)-OH(15S)/20:5(5Z,8Z,11Z,14Z,17Z)); PA(20:4(5Z,8Z,11Z,13E)-OH(15S)/21:0); PA(20:4(5Z,8Z,11Z,13E)-OH(15S)/22:0); PA(20:4(5Z,8Z,11Z,13E)-OH(15S)/22:1(13Z)); PA(20:4(5Z,8Z,11Z,13E)-OH(15S)/22:2(13Z,16Z)); PA(20:4(5Z,8Z,11Z,13E)-OH(15S)/22:4(7Z,10Z,13Z,16Z)); PA(20:4(5Z,8Z,11Z,13E)-OH(15S)/22:5(4Z,7Z,10Z,13Z,16Z)); PA(20:4(5Z,8Z,11Z,13E)-OH(15S)/22:5(7Z,10Z,13Z,16Z,19Z)); PA(20:4(5Z,8Z,11Z,13E)-OH(15S)/22:6(4Z,7Z,10Z,13Z,16Z,19Z)); PA(20:4(5Z,8Z,11Z,13E)-OH(15S)/24:0); PA(20:4(5Z,8Z,11Z,13E)-OH(15S)/24:1(15Z)); PA(20:4(5Z,8Z,11Z,13E)-OH(15S)/2:0); PA(20:4(5Z,8Z,11Z,13E)-OH(15S)/8:0); PA(20:4(5Z,8Z,11Z,13E)-OH(15S)/a-13:0); PA(20:4(5Z,8Z,11Z,13E)-OH(15S)/a-15:0); PA(20:4(5Z,8Z,11Z,13E)-OH(15S)/a-17:0); PA(20:4(5Z,8Z,11Z,13E)-OH(15S)/a-21:0); PA(20:4(5Z,8Z,11Z,13E)-OH(15S)/a-25:0); PA(20:4(5Z,8Z,11Z,13E)-OH(15S)/i-12:0); PA(20:4(5Z,8Z,11Z,13E)-OH(15S)/i-13:0); PA(20:4(5Z,8Z,11Z,13E)-OH(15S)/i-14:0); PA(20:4(5Z,8Z,11Z,13E)-OH(15S)/i-15:0); PA(20:4(5Z,8Z,11Z,13E)-OH(15S)/i-16:0); PA(20:4(5Z,8Z,11Z,13E)-OH(15S)/i-17:0); PA(20:4(5Z,8Z,11Z,13E)-OH(15S)/i-18:0); PA(20:4(5Z,8Z,11Z,13E)-OH(15S)/i-19:0); PA(20:4(5Z,8Z,11Z,13E)-OH(15S)/i-20:0); PA(20:4(5Z,8Z,11Z,13E)-OH(15S)/i-21:0); PA(20:4(5Z,8Z,11Z,13E)-OH(15S)/i-22:0); PA(20:4(5Z,8Z,11Z,13E)-OH(15S)/i-24:0); PA(20:4(5Z,8Z,11Z,13E)-OH(15S)/P-16:0); PA(20:4(5Z,8Z,11Z,14Z)-OH(16R)/10:0); PA(20:4(5Z,8Z,11Z,14Z)-OH(16R)/12:0); PA(20:4(5Z,8Z,11Z,14Z)-OH(16R)/13:0); PA(20:4(5Z,8Z,11Z,14Z)-OH(16R)/14:0); PA(20:4(5Z,8Z,11Z,14Z)-OH(16R)/14:1(9Z)); PA(20:4(5Z,8Z,11Z,14Z)-OH(16R)/15:0); PA(20:4(5Z,8Z,11Z,14Z)-OH(16R)/16:0); PA(20:4(5Z,8Z,11Z,14Z)-OH(16R)/16:1(9Z)); PA(20:4(5Z,8Z,11Z,14Z)-OH(16R)/17:0); PA(20:4(5Z,8Z,11Z,14Z)-OH(16R)/18:0); PA(20:4(5Z,8Z,11Z,14Z)-OH(16R)/18:1(11Z)); PA(20:4(5Z,8Z,11Z,14Z)-OH(16R)/18:1(9Z)); PA(20:4(5Z,8Z,11Z,14Z)-OH(16R)/18:2(9Z,11Z)); PA(20:4(5Z,8Z,11Z,14Z)-OH(16R)/18:2(9Z,12Z)); PA(20:4(5Z,8Z,11Z,14Z)-OH(16R)/18:3(6Z,9Z,12Z)); PA(20:4(5Z,8Z,11Z,14Z)-OH(16R)/18:3(9Z,12Z,15Z)); PA(20:4(5Z,8Z,11Z,14Z)-OH(16R)/18:4(6Z,9Z,12Z,15Z)); PA(20:4(5Z,8Z,11Z,14Z)-OH(16R)/19:0); PA(20:4(5Z,8Z,11Z,14Z)-OH(16R)/19:2(10Z,13Z)); PA(20:4(5Z,8Z,11Z,14Z)-OH(16R)/20:0); PA(20:4(5Z,8Z,11Z,14Z)-OH(16R)/20:1(11Z)); PA(20:4(5Z,8Z,11Z,14Z)-OH(16R)/20:2(11Z,14Z)); PA(20:4(5Z,8Z,11Z,14Z)-OH(16R)/20:3(5Z,8Z,11Z)); PA(20:4(5Z,8Z,11Z,14Z)-OH(16R)/20:3(8Z,11Z,14Z)); PA(20:4(5Z,8Z,11Z,14Z)-OH(16R)/20:4(5Z,8Z,11Z,14Z)); PA(20:4(5Z,8Z,11Z,14Z)-OH(16R)/20:4(8Z,11Z,14Z,17Z)); PA(20:4(5Z,8Z,11Z,14Z)-OH(16R)/20:5(5Z,8Z,11Z,14Z,17Z)); PA(20:4(5Z,8Z,11Z,14Z)-OH(16R)/21:0); PA(20:4(5Z,8Z,11Z,14Z)-OH(16R)/22:0); PA(20:4(5Z,8Z,11Z,14Z)-OH(16R)/22:1(13Z)); PA(20:4(5Z,8Z,11Z,14Z)-OH(16R)/22:2(13Z,16Z)); PA(20:4(5Z,8Z,11Z,14Z)-OH(16R)/22:4(7Z,10Z,13Z,16Z)); PA(20:4(5Z,8Z,11Z,14Z)-OH(16R)/22:5(4Z,7Z,10Z,13Z,16Z)); PA(20:4(5Z,8Z,11Z,14Z)-OH(16R)/22:5(7Z,10Z,13Z,16Z,19Z)); PA(20:4(5Z,8Z,11Z,14Z)-OH(16R)/22:6(4Z,7Z,10Z,13Z,16Z,19Z)); PA(20:4(5Z,8Z,11Z,14Z)-OH(16R)/24:0); PA(20:4(5Z,8Z,11Z,14Z)-OH(16R)/24:1(15Z)); PA(20:4(5Z,8Z,11Z,14Z)-OH(16R)/2:0); PA(20:4(5Z,8Z,11Z,14Z)-OH(16R)/8:0); PA(20:4(5Z,8Z,11Z,14Z)-OH(16R)/a-13:0); PA(20:4(5Z,8Z,11Z,14Z)-OH(16R)/a-15:0); PA(20:4(5Z,8Z,11Z,14Z)-OH(16R)/a-17:0); PA(20:4(5Z,8Z,11Z,14Z)-OH(16R)/a-21:0); PA(20:4(5Z,8Z,11Z,14Z)-OH(16R)/a-25:0); PA(20:4(5Z,8Z,11Z,14Z)-OH(16R)/i-12:0); PA(20:4(5Z,8Z,11Z,14Z)-OH(16R)/i-13:0); PA(20:4(5Z,8Z,11Z,14Z)-OH(16R)/i-14:0); PA(20:4(5Z,8Z,11Z,14Z)-OH(16R)/i-15:0); PA(20:4(5Z,8Z,11Z,14Z)-OH(16R)/i-16:0); PA(20:4(5Z,8Z,11Z,14Z)-OH(16R)/i-17:0); PA(20:4(5Z,8Z,11Z,14Z)-OH(16R)/i-18:0); PA(20:4(5Z,8Z,11Z,14Z)-OH(16R)/i-19:0); PA(20:4(5Z,8Z,11Z,14Z)-OH(16R)/i-20:0); PA(20:4(5Z,8Z,11Z,14Z)-OH(16R)/i-21:0); PA(20:4(5Z,8Z,11Z,14Z)-OH(16R)/i-22:0); PA(20:4(5Z,8Z,11Z,14Z)-OH(16R)/i-24:0); PA(20:4(5Z,8Z,11Z,14Z)-OH(16R)/P-16:0); PA(20:4(5Z,8Z,11Z,14Z)-OH(17)/10:0); PA(20:4(5Z,8Z,11Z,14Z)-OH(17)/12:0); PA(20:4(5Z,8Z,11Z,14Z)-OH(17)/13:0); PA(20:4(5Z,8Z,11Z,14Z)-OH(17)/14:0); PA(20:4(5Z,8Z,11Z,14Z)-OH(17)/14:1(9Z)); PA(20:4(5Z,8Z,11Z,14Z)-OH(17)/15:0); PA(20:4(5Z,8Z,11Z,14Z)-OH(17)/16:0); PA(20:4(5Z,8Z,11Z,14Z)-OH(17)/16:1(9Z)); PA(20:4(5Z,8Z,11Z,14Z)-OH(17)/17:0); PA(20:4(5Z,8Z,11Z,14Z)-OH(17)/18:0); PA(20:4(5Z,8Z,11Z,14Z)-OH(17)/18:1(11Z)); PA(20:4(5Z,8Z,11Z,14Z)-OH(17)/18:1(9Z)); PA(20:4(5Z,8Z,11Z,14Z)-OH(17)/18:2(9Z,11Z)); PA(20:4(5Z,8Z,11Z,14Z)-OH(17)/18:2(9Z,12Z)); PA(20:4(5Z,8Z,11Z,14Z)-OH(17)/18:3(6Z,9Z,12Z)); PA(20:4(5Z,8Z,11Z,14Z)-OH(17)/18:3(9Z,12Z,15Z)); PA(20:4(5Z,8Z,11Z,14Z)-OH(17)/18:4(6Z,9Z,12Z,15Z)); PA(20:4(5Z,8Z,11Z,14Z)-OH(17)/19:0); PA(20:4(5Z,8Z,11Z,14Z)-OH(17)/19:2(10Z,13Z)); PA(20:4(5Z,8Z,11Z,14Z)-OH(17)/20:0); PA(20:4(5Z,8Z,11Z,14Z)-OH(17)/20:1(11Z)); PA(20:4(5Z,8Z,11Z,14Z)-OH(17)/20:2(11Z,14Z)); PA(20:4(5Z,8Z,11Z,14Z)-OH(17)/20:3(5Z,8Z,11Z)); PA(20:4(5Z,8Z,11Z,14Z)-OH(17)/20:3(8Z,11Z,14Z)); PA(20:4(5Z,8Z,11Z,14Z)-OH(17)/20:4(5Z,8Z,11Z,14Z)); PA(20:4(5Z,8Z,11Z,14Z)-OH(17)/20:4(8Z,11Z,14Z,17Z)); PA(20:4(5Z,8Z,11Z,14Z)-OH(17)/20:5(5Z,8Z,11Z,14Z,17Z)); PA(20:4(5Z,8Z,11Z,14Z)-OH(17)/21:0); PA(20:4(5Z,8Z,11Z,14Z)-OH(17)/22:0); PA(20:4(5Z,8Z,11Z,14Z)-OH(17)/22:1(13Z)); PA(20:4(5Z,8Z,11Z,14Z)-OH(17)/22:2(13Z,16Z)); PA(20:4(5Z,8Z,11Z,14Z)-OH(17)/22:4(7Z,10Z,13Z,16Z)); PA(20:4(5Z,8Z,11Z,14Z)-OH(17)/22:5(4Z,7Z,10Z,13Z,16Z)); PA(20:4(5Z,8Z,11Z,14Z)-OH(17)/22:5(7Z,10Z,13Z,16Z,19Z)); PA(20:4(5Z,8Z,11Z,14Z)-OH(17)/22:6(4Z,7Z,10Z,13Z,16Z,19Z)); PA(20:4(5Z,8Z,11Z,14Z)-OH(17)/24:0); PA(20:4(5Z,8Z,11Z,14Z)-OH(17)/24:1(15Z)); PA(20:4(5Z,8Z,11Z,14Z)-OH(17)/2:0); PA(20:4(5Z,8Z,11Z,14Z)-OH(17)/8:0); PA(20:4(5Z,8Z,11Z,14Z)-OH(17)/a-13:0); PA(20:4(5Z,8Z,11Z,14Z)-OH(17)/a-15:0); PA(20:4(5Z,8Z,11Z,14Z)-OH(17)/a-17:0); PA(20:4(5Z,8Z,11Z,14Z)-OH(17)/a-21:0); PA(20:4(5Z,8Z,11Z,14Z)-OH(17)/a-25:0); PA(20:4(5Z,8Z,11Z,14Z)-OH(17)/i-12:0); PA(20:4(5Z,8Z,11Z,14Z)-OH(17)/i-13:0); PA(20:4(5Z,8Z,11Z,14Z)-OH(17)/i-14:0); PA(20:4(5Z,8Z,11Z,14Z)-OH(17)/i-15:0); PA(20:4(5Z,8Z,11Z,14Z)-OH(17)/i-16:0); PA(20:4(5Z,8Z,11Z,14Z)-OH(17)/i-17:0); PA(20:4(5Z,8Z,11Z,14Z)-OH(17)/i-18:0); PA(20:4(5Z,8Z,11Z,14Z)-OH(17)/i-19:0); PA(20:4(5Z,8Z,11Z,14Z)-OH(17)/i-20:0); PA(20:4(5Z,8Z,11Z,14Z)-OH(17)/i-21:0); PA(20:4(5Z,8Z,11Z,14Z)-OH(17)/i-22:0); PA(20:4(5Z,8Z,11Z,14Z)-OH(17)/i-24:0); PA(20:4(5Z,8Z,11Z,14Z)-OH(17)/P-16:0); PA(20:4(5Z,8Z,11Z,14Z)-OH(18R)/10:0); PA(20:4(5Z,8Z,11Z,14Z)-OH(18R)/12:0); PA(20:4(5Z,8Z,11Z,14Z)-OH(18R)/13:0); PA(20:4(5Z,8Z,11Z,14Z)-OH(18R)/14:0); PA(20:4(5Z,8Z,11Z,14Z)-OH(18R)/14:1(9Z)); PA(20:4(5Z,8Z,11Z,14Z)-OH(18R)/15:0); PA(20:4(5Z,8Z,11Z,14Z)-OH(18R)/16:0); PA(20:4(5Z,8Z,11Z,14Z)-OH(18R)/16:1(9Z)); PA(20:4(5Z,8Z,11Z,14Z)-OH(18R)/17:0); PA(20:4(5Z,8Z,11Z,14Z)-OH(18R)/18:0); PA(20:4(5Z,8Z,11Z,14Z)-OH(18R)/18:1(11Z)); PA(20:4(5Z,8Z,11Z,14Z)-OH(18R)/18:1(9Z)); PA(20:4(5Z,8Z,11Z,14Z)-OH(18R)/18:2(9Z,11Z)); PA(20:4(5Z,8Z,11Z,14Z)-OH(18R)/18:2(9Z,12Z)); PA(20:4(5Z,8Z,11Z,14Z)-OH(18R)/18:3(6Z,9Z,12Z)); PA(20:4(5Z,8Z,11Z,14Z)-OH(18R)/18:3(9Z,12Z,15Z)); PA(20:4(5Z,8Z,11Z,14Z)-OH(18R)/18:4(6Z,9Z,12Z,15Z)); PA(20:4(5Z,8Z,11Z,14Z)-OH(18R)/19:0); PA(20:4(5Z,8Z,11Z,14Z)-OH(18R)/19:2(10Z,13Z)); PA(20:4(5Z,8Z,11Z,14Z)-OH(18R)/20:0); PA(20:4(5Z,8Z,11Z,14Z)-OH(18R)/20:1(11Z)); PA(20:4(5Z,8Z,11Z,14Z)-OH(18R)/20:2(11Z,14Z)); PA(20:4(5Z,8Z,11Z,14Z)-OH(18R)/20:3(5Z,8Z,11Z)); PA(20:4(5Z,8Z,11Z,14Z)-OH(18R)/20:3(8Z,11Z,14Z)); PA(20:4(5Z,8Z,11Z,14Z)-OH(18R)/20:4(5Z,8Z,11Z,14Z)); PA(20:4(5Z,8Z,11Z,14Z)-OH(18R)/20:4(8Z,11Z,14Z,17Z)); PA(20:4(5Z,8Z,11Z,14Z)-OH(18R)/20:5(5Z,8Z,11Z,14Z,17Z)); PA(20:4(5Z,8Z,11Z,14Z)-OH(18R)/21:0); PA(20:4(5Z,8Z,11Z,14Z)-OH(18R)/22:0); PA(20:4(5Z,8Z,11Z,14Z)-OH(18R)/22:1(13Z)); PA(20:4(5Z,8Z,11Z,14Z)-OH(18R)/22:2(13Z,16Z)); PA(20:4(5Z,8Z,11Z,14Z)-OH(18R)/22:4(7Z,10Z,13Z,16Z)); PA(20:4(5Z,8Z,11Z,14Z)-OH(18R)/22:5(4Z,7Z,10Z,13Z,16Z)); PA(20:4(5Z,8Z,11Z,14Z)-OH(18R)/22:5(7Z,10Z,13Z,16Z,19Z)); PA(20:4(5Z,8Z,11Z,14Z)-OH(18R)/22:6(4Z,7Z,10Z,13Z,16Z,19Z)); PA(20:4(5Z,8Z,11Z,14Z)-OH(18R)/24:0); PA(20:4(5Z,8Z,11Z,14Z)-OH(18R)/24:1(15Z)); PA(20:4(5Z,8Z,11Z,14Z)-OH(18R)/2:0); PA(20:4(5Z,8Z,11Z,14Z)-OH(18R)/8:0); PA(20:4(5Z,8Z,11Z,14Z)-OH(18R)/a-13:0); PA(20:4(5Z,8Z,11Z,14Z)-OH(18R)/a-15:0); PA(20:4(5Z,8Z,11Z,14Z)-OH(18R)/a-17:0); PA(20:4(5Z,8Z,11Z,14Z)-OH(18R)/a-21:0); PA(20:4(5Z,8Z,11Z,14Z)-OH(18R)/a-25:0); PA(20:4(5Z,8Z,11Z,14Z)-OH(18R)/i-12:0); PA(20:4(5Z,8Z,11Z,14Z)-OH(18R)/i-13:0); PA(20:4(5Z,8Z,11Z,14Z)-OH(18R)/i-14:0); PA(20:4(5Z,8Z,11Z,14Z)-OH(18R)/i-15:0); PA(20:4(5Z,8Z,11Z,14Z)-OH(18R)/i-16:0); PA(20:4(5Z,8Z,11Z,14Z)-OH(18R)/i-17:0); PA(20:4(5Z,8Z,11Z,14Z)-OH(18R)/i-18:0); PA(20:4(5Z,8Z,11Z,14Z)-OH(18R)/i-19:0); PA(20:4(5Z,8Z,11Z,14Z)-OH(18R)/i-20:0); PA(20:4(5Z,8Z,11Z,14Z)-OH(18R)/i-21:0); PA(20:4(5Z,8Z,11Z,14Z)-OH(18R)/i-22:0); PA(20:4(5Z,8Z,11Z,14Z)-OH(18R)/i-24:0); PA(20:4(5Z,8Z,11Z,14Z)-OH(18R)/P-16:0); PA(20:4(5Z,8Z,11Z,14Z)-OH(19S)/10:0); PA(20:4(5Z,8Z,11Z,14Z)-OH(19S)/12:0); PA(20:4(5Z,8Z,11Z,14Z)-OH(19S)/13:0); PA(20:4(5Z,8Z,11Z,14Z)-OH(19S)/14:0); PA(20:4(5Z,8Z,11Z,14Z)-OH(19S)/14:1(9Z)); PA(20:4(5Z,8Z,11Z,14Z)-OH(19S)/15:0); PA(20:4(5Z,8Z,11Z,14Z)-OH(19S)/16:0); PA(20:4(5Z,8Z,11Z,14Z)-OH(19S)/16:1(9Z)); PA(20:4(5Z,8Z,11Z,14Z)-OH(19S)/17:0); PA(20:4(5Z,8Z,11Z,14Z)-OH(19S)/18:0); PA(20:4(5Z,8Z,11Z,14Z)-OH(19S)/18:1(11Z)); PA(20:4(5Z,8Z,11Z,14Z)-OH(19S)/18:1(9Z)); PA(20:4(5Z,8Z,11Z,14Z)-OH(19S)/18:2(9Z,11Z)); PA(20:4(5Z,8Z,11Z,14Z)-OH(19S)/18:2(9Z,12Z)); PA(20:4(5Z,8Z,11Z,14Z)-OH(19S)/18:3(6Z,9Z,12Z)); PA(20:4(5Z,8Z,11Z,14Z)-OH(19S)/18:3(9Z,12Z,15Z)); PA(20:4(5Z,8Z,11Z,14Z)-OH(19S)/18:4(6Z,9Z,12Z,15Z)); PA(20:4(5Z,8Z,11Z,14Z)-OH(19S)/19:0); PA(20:4(5Z,8Z,11Z,14Z)-OH(19S)/19:2(10Z,13Z)); PA(20:4(5Z,8Z,11Z,14Z)-OH(19S)/20:0); PA(20:4(5Z,8Z,11Z,14Z)-OH(19S)/20:1(11Z)); PA(20:4(5Z,8Z,11Z,14Z)-OH(19S)/20:2(11Z,14Z)); PA(20:4(5Z,8Z,11Z,14Z)-OH(19S)/20:3(5Z,8Z,11Z)); PA(20:4(5Z,8Z,11Z,14Z)-OH(19S)/20:3(8Z,11Z,14Z)); PA(20:4(5Z,8Z,11Z,14Z)-OH(19S)/20:4(5Z,8Z,11Z,14Z)); PA(20:4(5Z,8Z,11Z,14Z)-OH(19S)/20:4(8Z,11Z,14Z,17Z)); PA(20:4(5Z,8Z,11Z,14Z)-OH(19S)/20:5(5Z,8Z,11Z,14Z,17Z)); PA(20:4(5Z,8Z,11Z,14Z)-OH(19S)/21:0); PA(20:4(5Z,8Z,11Z,14Z)-OH(19S)/22:0); PA(20:4(5Z,8Z,11Z,14Z)-OH(19S)/22:1(13Z)); PA(20:4(5Z,8Z,11Z,14Z)-OH(19S)/22:2(13Z,16Z)); PA(20:4(5Z,8Z,11Z,14Z)-OH(19S)/22:4(7Z,10Z,13Z,16Z)); PA(20:4(5Z,8Z,11Z,14Z)-OH(19S)/22:5(4Z,7Z,10Z,13Z,16Z)); PA(20:4(5Z,8Z,11Z,14Z)-OH(19S)/22:5(7Z,10Z,13Z,16Z,19Z)); PA(20:4(5Z,8Z,11Z,14Z)-OH(19S)/22:6(4Z,7Z,10Z,13Z,16Z,19Z)); PA(20:4(5Z,8Z,11Z,14Z)-OH(19S)/24:0); PA(20:4(5Z,8Z,11Z,14Z)-OH(19S)/24:1(15Z)); PA(20:4(5Z,8Z,11Z,14Z)-OH(19S)/2:0); PA(20:4(5Z,8Z,11Z,14Z)-OH(19S)/8:0); PA(20:4(5Z,8Z,11Z,14Z)-OH(19S)/a-13:0); PA(20:4(5Z,8Z,11Z,14Z)-OH(19S)/a-15:0); PA(20:4(5Z,8Z,11Z,14Z)-OH(19S)/a-17:0); PA(20:4(5Z,8Z,11Z,14Z)-OH(19S)/a-21:0); PA(20:4(5Z,8Z,11Z,14Z)-OH(19S)/a-25:0); PA(20:4(5Z,8Z,11Z,14Z)-OH(19S)/i-12:0); PA(20:4(5Z,8Z,11Z,14Z)-OH(19S)/i-13:0); PA(20:4(5Z,8Z,11Z,14Z)-OH(19S)/i-14:0); PA(20:4(5Z,8Z,11Z,14Z)-OH(19S)/i-15:0); PA(20:4(5Z,8Z,11Z,14Z)-OH(19S)/i-16:0); PA(20:4(5Z,8Z,11Z,14Z)-OH(19S)/i-17:0); PA(20:4(5Z,8Z,11Z,14Z)-OH(19S)/i-18:0); PA(20:4(5Z,8Z,11Z,14Z)-OH(19S)/i-19:0); PA(20:4(5Z,8Z,11Z,14Z)-OH(19S)/i-20:0); PA(20:4(5Z,8Z,11Z,14Z)-OH(19S)/i-21:0); PA(20:4(5Z,8Z,11Z,14Z)-OH(19S)/i-22:0); PA(20:4(5Z,8Z,11Z,14Z)-OH(19S)/i-24:0); PA(20:4(5Z,8Z,11Z,14Z)-OH(19S)/P-16:0); PA(20:4(5Z,8Z,11Z,14Z)-OH(20)/10:0); PA(20:4(5Z,8Z,11Z,14Z)-OH(20)/12:0); PA(20:4(5Z,8Z,11Z,14Z)-OH(20)/13:0); PA(20:4(5Z,8Z,11Z,14Z)-OH(20)/14:0); PA(20:4(5Z,8Z,11Z,14Z)-OH(20)/14:1(9Z)); PA(20:4(5Z,8Z,11Z,14Z)-OH(20)/15:0); PA(20:4(5Z,8Z,11Z,14Z)-OH(20)/16:0); PA(20:4(5Z,8Z,11Z,14Z)-OH(20)/16:1(9Z)); PA(20:4(5Z,8Z,11Z,14Z)-OH(20)/17:0); PA(20:4(5Z,8Z,11Z,14Z)-OH(20)/18:0); PA(20:4(5Z,8Z,11Z,14Z)-OH(20)/18:1(11Z)); PA(20:4(5Z,8Z,11Z,14Z)-OH(20)/18:1(9Z)); PA(20:4(5Z,8Z,11Z,14Z)-OH(20)/18:2(9Z,11Z)); PA(20:4(5Z,8Z,11Z,14Z)-OH(20)/18:2(9Z,12Z)); PA(20:4(5Z,8Z,11Z,14Z)-OH(20)/18:3(6Z,9Z,12Z)); PA(20:4(5Z,8Z,11Z,14Z)-OH(20)/18:3(9Z,12Z,15Z)); PA(20:4(5Z,8Z,11Z,14Z)-OH(20)/18:4(6Z,9Z,12Z,15Z)); PA(20:4(5Z,8Z,11Z,14Z)-OH(20)/19:0); PA(20:4(5Z,8Z,11Z,14Z)-OH(20)/19:2(10Z,13Z)); PA(20:4(5Z,8Z,11Z,14Z)-OH(20)/20:0); PA(20:4(5Z,8Z,11Z,14Z)-OH(20)/20:1(11Z)); PA(20:4(5Z,8Z,11Z,14Z)-OH(20)/20:2(11Z,14Z)); PA(20:4(5Z,8Z,11Z,14Z)-OH(20)/20:3(5Z,8Z,11Z)); PA(20:4(5Z,8Z,11Z,14Z)-OH(20)/20:3(8Z,11Z,14Z)); PA(20:4(5Z,8Z,11Z,14Z)-OH(20)/20:4(5Z,8Z,11Z,14Z)); PA(20:4(5Z,8Z,11Z,14Z)-OH(20)/20:4(8Z,11Z,14Z,17Z)); PA(20:4(5Z,8Z,11Z,14Z)-OH(20)/20:5(5Z,8Z,11Z,14Z,17Z)); PA(20:4(5Z,8Z,11Z,14Z)-OH(20)/21:0); PA(20:4(5Z,8Z,11Z,14Z)-OH(20)/22:0); PA(20:4(5Z,8Z,11Z,14Z)-OH(20)/22:1(13Z)); PA(20:4(5Z,8Z,11Z,14Z)-OH(20)/22:2(13Z,16Z)); PA(20:4(5Z,8Z,11Z,14Z)-OH(20)/22:4(7Z,10Z,13Z,16Z)); PA(20:4(5Z,8Z,11Z,14Z)-OH(20)/22:5(4Z,7Z,10Z,13Z,16Z)); PA(20:4(5Z,8Z,11Z,14Z)-OH(20)/22:5(7Z,10Z,13Z,16Z,19Z)); PA(20:4(5Z,8Z,11Z,14Z)-OH(20)/22:6(4Z,7Z,10Z,13Z,16Z,19Z)); PA(20:4(5Z,8Z,11Z,14Z)-OH(20)/24:0); PA(20:4(5Z,8Z,11Z,14Z)-OH(20)/24:1(15Z)); PA(20:4(5Z,8Z,11Z,14Z)-OH(20)/2:0); PA(20:4(5Z,8Z,11Z,14Z)-OH(20)/8:0); PA(20:4(5Z,8Z,11Z,14Z)-OH(20)/a-13:0); PA(20:4(5Z,8Z,11Z,14Z)-OH(20)/a-15:0); PA(20:4(5Z,8Z,11Z,14Z)-OH(20)/a-17:0); PA(20:4(5Z,8Z,11Z,14Z)-OH(20)/a-21:0); PA(20:4(5Z,8Z,11Z,14Z)-OH(20)/a-25:0); PA(20:4(5Z,8Z,11Z,14Z)-OH(20)/i-12:0); PA(20:4(5Z,8Z,11Z,14Z)-OH(20)/i-13:0); PA(20:4(5Z,8Z,11Z,14Z)-OH(20)/i-14:0); PA(20:4(5Z,8Z,11Z,14Z)-OH(20)/i-15:0); PA(20:4(5Z,8Z,11Z,14Z)-OH(20)/i-16:0); PA(20:4(5Z,8Z,11Z,14Z)-OH(20)/i-17:0); PA(20:4(5Z,8Z,11Z,14Z)-OH(20)/i-18:0); PA(20:4(5Z,8Z,11Z,14Z)-OH(20)/i-19:0); PA(20:4(5Z,8Z,11Z,14Z)-OH(20)/i-20:0); PA(20:4(5Z,8Z,11Z,14Z)-OH(20)/i-21:0); PA(20:4(5Z,8Z,11Z,14Z)-OH(20)/i-22:0); PA(20:4(5Z,8Z,11Z,14Z)-OH(20)/i-24:0); PA(20:4(5Z,8Z,11Z,14Z)-OH(20)/P-16:0); PA(20:4(5Z,8Z,11Z,14Z)/14:0); PA(20:4(5Z,8Z,11Z,14Z)/14:1(9Z)); PA(20:4(5Z,8Z,11Z,14Z)/15:0); PA(20:4(5Z,8Z,11Z,14Z)/16:0); PA(20:4(5Z,8Z,11Z,14Z)/16:1(9Z)); PA(20:4(5Z,8Z,11Z,14Z)/18:0); PA(20:4(5Z,8Z,11Z,14Z)/18:1(11Z)); PA(20:4(5Z,8Z,11Z,14Z)/18:1(12Z)-2OH(9,10)); PA(20:4(5Z,8Z,11Z,14Z)/18:1(12Z)-O(9S,10R)); PA(20:4(5Z,8Z,11Z,14Z)/18:1(9Z)); PA(20:4(5Z,8Z,11Z,14Z)/18:1(9Z)-O(12,13)); PA(20:4(5Z,8Z,11Z,14Z)/18:2(10E,12Z)+=O(9)); PA(20:4(5Z,8Z,11Z,14Z)/18:2(9Z,11E)+=O(13)); PA(20:4(5Z,8Z,11Z,14Z)/18:2(9Z,12Z)); PA(20:4(5Z,8Z,11Z,14Z)/18:3(10,12,15)-OH(9)); PA(20:4(5Z,8Z,11Z,14Z)/18:3(6Z,9Z,12Z)); PA(20:4(5Z,8Z,11Z,14Z)/18:3(9,11,15)-OH(13)); PA(20:4(5Z,8Z,11Z,14Z)/18:3(9Z,12Z,15Z)); PA(20:4(5Z,8Z,11Z,14Z)/18:4(6Z,9Z,12Z,15Z)); PA(20:4(5Z,8Z,11Z,14Z)/20:0); PA(20:4(5Z,8Z,11Z,14Z)/20:1(11Z)); PA(20:4(5Z,8Z,11Z,14Z)/20:2(11Z,14Z)); PA(20:4(5Z,8Z,11Z,14Z)/20:3(5Z,11Z,14Z)-O(8,9)); PA(20:4(5Z,8Z,11Z,14Z)/20:3(5Z,8Z,11Z)); PA(20:4(5Z,8Z,11Z,14Z)/20:3(5Z,8Z,11Z)-O(14R,15S)); PA(20:4(5Z,8Z,11Z,14Z)/20:3(5Z,8Z,14Z)-O(11S,12R)); PA(20:4(5Z,8Z,11Z,14Z)/20:3(6,8,11)-OH(5)); PA(20:4(5Z,8Z,11Z,14Z)/20:3(8Z,11Z,14Z)); PA(20:4(5Z,8Z,11Z,14Z)/20:3(8Z,11Z,14Z)-2OH(5,6)); PA(20:4(5Z,8Z,11Z,14Z)/20:3(8Z,11Z,14Z)-O(5,6)); PA(20:4(5Z,8Z,11Z,14Z)/20:4(5E,8Z,12Z,14Z)-OH(11R)); PA(20:4(5Z,8Z,11Z,14Z)/20:4(5Z,7E,11Z,14Z)-OH(9)); PA(20:4(5Z,8Z,11Z,14Z)/20:4(5Z,8Z,10E,14Z)-OH(12S)); PA(20:4(5Z,8Z,11Z,14Z)/20:4(5Z,8Z,11Z,13E)+=O(15)); PA(20:4(5Z,8Z,11Z,14Z)/20:4(5Z,8Z,11Z,13E)-OH(15S)); PA(20:4(5Z,8Z,11Z,14Z)/20:4(5Z,8Z,11Z,14Z)); PA(20:4(5Z,8Z,11Z,14Z)/20:4(5Z,8Z,11Z,14Z)-OH(16R)); PA(20:4(5Z,8Z,11Z,14Z)/20:4(5Z,8Z,11Z,14Z)-OH(17)); PA(20:4(5Z,8Z,11Z,14Z)/20:4(5Z,8Z,11Z,14Z)-OH(18R)); PA(20:4(5Z,8Z,11Z,14Z)/20:4(5Z,8Z,11Z,14Z)-OH(19S))